Starch and sucrose metabolism - Lysinibacillus sp. PLM2
KEGG pathway lyp00500
Organism: Lysinibacillus sp. PLM2 (Prokaryotes > Bacteria > Bacilli > Lysinibacillus)
Projected from a reference pathway through KEGG orthologs, so not all of it need apply to this organism.
Class: Metabolism > Carbohydrate metabolism

Reactions
  D-Glucose 1-phosphate => UDP-glucose. UTP + D-Glucose 1-phosphate <=> Diphosphate + UDP-glucose (R00289, EC 2.7.7.9). Catalysed by UTP--glucose-1-phosphate uridylyltransferase: gtaB (MTP04_09740).
  D-Glucose 1-phosphate <=> D-Glucose 6-phosphate (R08639, EC 5.4.2.2). Catalysed by phosphoglucomutase: MTP04_09760.
  D-Glucose 6-phosphate <=> D-Fructose 6-phosphate (R00771, EC 5.3.1.9). Catalysed by glucose-6-phosphate isomerase: pgi (MTP04_09750).
  Cellobiose => D-Glucose. Cellobiose + H2O <=> 2 D-Glucose (R00306, EC 3.2.1.21). Catalysed by beta-glucosidase: MTP04_26130.
  Cellodextrin => Cellobiose + D-Glucose. Cellodextrin + (n-2) H2O <=> (n-2) D-Glucose + Cellobiose (R02887, EC 3.2.1.21). Catalysed by beta-glucosidase: MTP04_26130.
  D-Fructose => D-Fructose 6-phosphate. ATP + D-Fructose <=> ADP + D-Fructose 6-phosphate (R00760, EC 2.7.1.4). Catalysed by fructokinase: MTP04_01070, ydjE (MTP04_01260).
  beta-D-Glucoside => D-Glucose. beta-D-Glucoside + H2O <=> D-Glucose + ROH (R03527, EC 3.2.1.21). Catalysed by beta-glucosidase: MTP04_26130.
